Path2Models BMID000000141113: Reactions with no subsystem (part 4 of 4)
Organism: Tetragenococcus halophilus (strain DSM 20338 / JCM 20259 / NCIMB 9735 / NBRC 12172)
559 reactions and 453 genes.

414. MNXR21182_i
   4 H2O + 2 a peptidoglycan dimer (mycobacteria) <-> H(+) + a peptidoglycan with D,D cross-links (mycobacteria) + 4 D-alanine zwitterion + ω, mono-trans,octa-cis-decaprenyl diphosphate  (intracellular)
   Genes: MetaCyc_GJV6_1363_MONOMER

415. MNXR21372_i, EC 2.4.1.-
   H(+) + ω, mono-trans,octa-cis-decaprenyl diphosphate + a peptidoglycan dimer (mycobacteria) <-> 2 N-acetylglucosamine--N-acetylmuramyl-(pentapeptide) pyrophosphoryl-decaprenol  (intracellular)
   Genes: MetaCyc_GJV6_1363_MONOMER

416. MNXR21181_i
   4 H2O + 2 a peptidoglycan dimer (mycobacteria) <-> H(+) + a peptidoglycan with L,D cross-links (mycobacteria) + 4 D-alanine zwitterion + ω, mono-trans,octa-cis-decaprenyl diphosphate  (intracellular)

417. MNXR19851_i, EC 3.4.16.4
   D-alanine zwitterion + a N-acetylglucosamine--N-acetylmuramyl-(tetrapeptide) pyrophosphoryl-undecaprenol <-> a lipid II + H2O  (intracellular)
   Genes: MetaCyc_GJV6_1556_MONOMER or MetaCyc_GJV6_1697_MONOMER

418. MNXR63926_i, EC 1.11.1.15
   thioredoxin + alkyl hydroperoxide <-> thioredoxin disulfide + H2O + a primary alcohol  (intracellular)
   Genes: MetaCyc_GJV6_979_MONOMER

419. Glycerophosphodiester glycerophosphohydrolase, EC 3.1.4.46
   H2O + glycerol 1-phosphodiester <-> H(+) + sn-glycerol 3-phosphate(2-) + a primary alcohol  (intracellular)
   Genes: MetaCyc_GJV6_993_MONOMER or MetaCyc_GJV6_1817_MONOMER

420. MNXR37387_i, EC 1.1.2.8
   a primary alcohol + 2 an oxidized cytochrome c550 <-> aldehyde + 2 a reduced cytochrome c550  (intracellular)
   Genes: MetaCyc_GJV6_2331_MONOMER

421. alcohol:azurin oxidoreductase, EC 1.1.9.1
   a primary alcohol + an oxidized azurin <-> aldehyde + a reduced azurin  (intracellular)
   Genes: MetaCyc_GJV6_2331_MONOMER

422. MNXR37386_i, EC 1.1.2.7
   2 an oxidized cytochrome cL + a primary alcohol <-> 2 a reduced cytochrome cL + aldehyde  (intracellular)
   Genes: MetaCyc_GJV6_2331_MONOMER

423. primary_alcohol:NADP+ oxidoreductase, EC 1.1.1.2, 1.1.1.71
   H(+) + aldehyde + NADPH <-> NADP(+) + a primary alcohol  (intracellular)
   Genes: MetaCyc_GJV6_2331_MONOMER

424. 2-dehydro-D-gluconate:NADP+ 2-oxidoreductase, EC 1.1.1.274
   H(+) + NADPH + 2,5-didehydro-D-gluconate <-> NADP(+) + 2-dehydro-D-gluconate  (intracellular)
   Genes: MetaCyc_GJV6_347_MONOMER or MetaCyc_GJV6_1758_MONOMER

425. MNXR63856_i
   sn-glycerol 1-phosphate(2-) + a diacylglycerol prolipoprotein <-> a prolipoprotein + sn-glycerol 3-phosphate(2-)  (intracellular)
   Genes: MetaCyc_GJV6_1740_MONOMER or MetaCyc_GJV6_2389_MONOMER or MetaCyc_GJV6_2390_MONOMER

426. MNXR64198_i
   thioredoxin <-> thioredoxin disulfide + 2 e(-)  (intracellular)

427. 2'-Deoxyribonucleoside diphosphate:oxidized-thioredoxin 2'-oxidoreductase, EC 1.17.4.1
   thioredoxin + ribonucleoside diphosphate <-> thioredoxin disulfide + H2O + 2'-deoxyribonucleoside diphosphate  (intracellular)
   Genes: MetaCyc_GJV6_1266_MONOMER or MetaCyc_GJV6_1093_MONOMER or MetaCyc_GJV6_1094_MONOMER

428. MNXR61606_i, EC 2.6.1.57
   2-oxoglutarate + aromatic amino acid <-> L-glutamate + an aromatic oxo-acid  (intracellular)
   Genes: MetaCyc_GJV6_783_MONOMER

429. MNXR37935_i, EC 6.3.2.17
   a 5,10-methylene-tetrahydrofolate + ATP + L-glutamate <-> a 5,10-methylene-tetrahydrofolate + ADP + phosphate  (intracellular)
   Genes: MetaCyc_GJV6_981_MONOMER

430. MNXR37110_i, EC 6.3.2.17
   ATP + an N10-formyl-tetrahydrofolate + L-glutamate <-> ADP + an N10-formyl-tetrahydrofolate + phosphate  (intracellular)
   Genes: MetaCyc_GJV6_981_MONOMER

431. MNXR22734_i, EC 6.3.4.3
   ADP + an N10-formyl-tetrahydrofolate + phosphate <-> a tetrahydrofolate-glutamate + ATP + formate  (intracellular)
   Genes: MetaCyc_GJV6_1393_MONOMER

432. Formyl-L-methionyl peptide amidohydrolase, EC 3.5.1.88
   H2O + formyl-L-methionyl peptide <-> H(+) + formate + methionyl peptide  (intracellular)
   Genes: MetaCyc_GJV6_2219_MONOMER

433. MNXR37108_i, EC 6.3.2.17
   a tetrahydrofolate-glutamate + ATP + L-glutamate <-> a tetrahydrofolate-glutamate + ADP + phosphate  (intracellular)
   Genes: MetaCyc_GJV6_981_MONOMER

434. MNXR444_i, EC 4.2.1.3
   H2O + cis-aconitate(3-) <-> D-threo-isocitrate(3-)  (intracellular)

435. MNXR22800_i
   2 a biotinylated [BCCP monomer] <-> a biotinylated [BCCP dimer]  (intracellular)

436. MNXR61854_i, EC 4.1.3.3
   pyruvate + N-acetyl-alpha-D-mannosamine <-> N-acetylneuraminate  (intracellular)
   Genes: MetaCyc_GJV6_532_MONOMER

437. MNXR49244_i, EC 1.1.5.-
   pyruvate + an electron-transfer-related quinol <-> an electron-transfer-related quinone + (R)-lactate  (intracellular)

438. MNXR21667_i, EC 2.4.2.1
   5'-chloro-5'-deoxyadenosine + phosphate <-> 5-chloro-5-deoxyribose 1-phosphate + adenine  (intracellular)
   Genes: MetaCyc_GJV6_2333_MONOMER or MetaCyc_GJV6_2334_MONOMER

439. MNXR21687_i, EC 2.4.2.1
   5'-deoxy-5'-fluoroadenosine + phosphate <-> 5-fluoro-5-deoxy-D-ribose-1-phosphate + adenine  (intracellular)
   Genes: MetaCyc_GJV6_2333_MONOMER or MetaCyc_GJV6_2334_MONOMER

440. MNXR21688_i, EC 5.3.1.-
   5-fluoro-5-deoxy-D-ribose-1-phosphate <-> 5-fluoro-5-deoxy-d-ribulose-1-phosphate  (intracellular)

441. MNXR21689_i
   fluoroacetaldehyde + glycerone phosphate <-> 5-fluoro-5-deoxy-d-ribulose-1-phosphate  (intracellular)

442. ATP:3'-dephospho-CoA 5-triphosphoribosyltransferase, EC 2.7.8.25
   adenine + 2'-(5''-triphosphoribosyl)-3'-dephospho-CoA <-> ATP + 3'-dephospho-CoA(2-)  (intracellular)
   Genes: MetaCyc_GJV6_798_MONOMER

443. MNXR24137_i, EC 3.2.2.27
   uracil + an AP(apurinic or apyrimidinic) site created by glycosylic bond cleavage <-> a DNA with uracil  (intracellular)
   Genes: MetaCyc_GJV6_1148_MONOMER or MetaCyc_GJV6_2435_MONOMER

444. MNXR62085_i, EC 2.4.2.29
   H(+) + queuine + a guanine34 in tRNA <-> guanine + queuosine at position 34 of a tRNA  (intracellular)
   Genes: MetaCyc_GJV6_215_MONOMER

445. MNXR49556_i
   an epoxyqueuosine34 in tRNA <-> queuosine at position 34 of a tRNA  (intracellular)

446. MNXR24845_i, EC 2.1.1.33
   S-adenosyl-L-homocysteine + N7-methylguanine46 in tRNA <-> guanine46 in tRNA + S-adenosyl-L-methionine  (intracellular)
   Genes: MetaCyc_GJV6_2206_MONOMER

447. MNXR24277_i
   S-adenosyl-L-homocysteine + a methylated ribosomal protein L11 <-> S-adenosyl-L-methionine + a non-methylated ribosomal protein L11  (intracellular)
   Genes: MetaCyc_GJV6_2192_MONOMER

448. S-Adenosyl-L-methionine:unsaturated-phospholipid methyltransferase (cyclizing), EC 2.1.1.79
   H(+) + S-adenosyl-L-homocysteine + a phospholipid cyclopropane fatty acid <-> a phospholipid olefinic fatty acid + S-adenosyl-L-methionine  (intracellular)
   Genes: MetaCyc_GJV6_950_MONOMER

449. fluoroacetaldehyde:L-threonine aldehydetransferase, EC 2.2.1.8
   4-fluoro-L-threonine zwitterion + acetaldehyde <-> L-threonine zwitterion + fluoroacetaldehyde  (intracellular)

450. MNXR1047_i, EC 1.11.1.6
   2 H2O + acetaldehyde <-> hydrogen peroxide + ethanol  (intracellular)
   Genes: MetaCyc_GJV6_1431_MONOMER or MetaCyc_GJV6_1432_MONOMER

451. MNXR19791_i, EC 3.2.1.74
   beta-D-glucose + a 1,4-β-D-glucan <-> a 1,4-β-D-glucan  (intracellular)
   Genes: MetaCyc_GJV6_1164_MONOMER

452. MNXR20123_i, EC 3.2.1.22
   H2O + beta-melibiose <-> beta-D-glucose + alpha-D-galactose  (intracellular)
   Genes: MetaCyc_GJV6_1999_MONOMER

453. MNXR63103_i, EC 3.2.1.21
   H2O + linustatin <-> beta-D-glucose + linamarin  (intracellular)
   Genes: MetaCyc_GJV6_1164_MONOMER or MetaCyc_GJV6_500_MONOMER

454. MNXR63102_i, EC 3.2.1.21
   H2O + (R)-4-hydroxymandelonitrile beta-D-glucoside <-> beta-D-glucose + hydrogen cyanide + 4-hydroxybenzaldehyde  (intracellular)
   Genes: MetaCyc_GJV6_1164_MONOMER or MetaCyc_GJV6_500_MONOMER

455. cellobiose glucohydrolase, EC 3.2.1.108, 3.2.1.21, 3.2.1.74
   2 beta-D-glucose <-> beta-cellobiose + H2O  (intracellular)
   Genes: MetaCyc_GJV6_1164_MONOMER or MetaCyc_GJV6_500_MONOMER

456. MNXR49061_i, EC 3.2.1.21
   beta-D-glucose + a non glucosylated glucose acceptor <-> beta-D-glucoside + H2O  (intracellular)
   Genes: MetaCyc_GJV6_1164_MONOMER or MetaCyc_GJV6_500_MONOMER

457. MNXR23025_i, EC 3.2.1.21
   H2O + cis-beta-D-glucosyl-2-hydroxycinnamate <-> beta-D-glucose + cis-2-coumarate  (intracellular)
   Genes: MetaCyc_GJV6_1164_MONOMER or MetaCyc_GJV6_500_MONOMER

458. MNXR63104_i, EC 3.2.1.21
   H2O + neolinustatin <-> beta-D-glucose + lotaustralin  (intracellular)
   Genes: MetaCyc_GJV6_1164_MONOMER or MetaCyc_GJV6_500_MONOMER

459. MNXR20531_i, EC 3.2.1.122
   H2O + maltose 6'-phosphate(2-) <-> beta-D-glucose + beta-D-glucose 6-phosphate(2-)  (intracellular)
   Genes: MetaCyc_GJV6_1255_MONOMER

460. MNXR19759_i, EC 3.2.1.26
   beta-D-fructofuranose + beta-D-glucose 6-phosphate(2-) <-> sucrose 6(F)-phosphate(2-) + H2O  (intracellular)
   Genes: MetaCyc_GJV6_1214_MONOMER or MetaCyc_GJV6_1215_MONOMER or MetaCyc_GJV6_301_MONOMER

461. MNXR20373_i, EC 2.7.1.6
   H(+) + alpha-D-galactose 1-phosphate(2-) + ADP <-> ATP + alpha-D-galactose  (intracellular)
   Genes: MetaCyc_GJV6_2005_MONOMER

462. MNXR21524_i, EC 3.2.1.22
   stachyose + H2O <-> alpha-D-galactose + raffinose  (intracellular)
   Genes: MetaCyc_GJV6_1999_MONOMER

463. MNXR8754_i, EC 5.1.3.3, 5.1.3.-
   beta-D-galactose <-> alpha-D-galactose  (intracellular)
   Genes: MetaCyc_GJV6_442_MONOMER or MetaCyc_GJV6_475_MONOMER

464. MNXR24752_i, EC 3.1.1.1
   H(+) + methanol + salicylate <-> methyl salicylate + H2O  (intracellular)
   Genes: MetaCyc_GJV6_1789_MONOMER

465. MNXR62209_i, EC 3.1.1.1
   H2O + methyl (-)-jasmonate <-> H(+) + methanol + jasmonate  (intracellular)
   Genes: MetaCyc_GJV6_1789_MONOMER

466. MNXR21002_i, EC 3.1.1.1
   H(+) + methanol + indole-3-acetate <-> methyl indole-3-acetate + H2O  (intracellular)
   Genes: MetaCyc_GJV6_1789_MONOMER

467. MNXR62026_i, EC 2.1.2.9
   (6S)-5,6,7,8-tetrahydrofolate + N-formylmethionyl-tRNA(fMet) <-> 10-formyltetrahydrofolate(2-) + L-methionyl-tRNA(fMet)  (intracellular)
   Genes: MetaCyc_GJV6_63_MONOMER

468. MNXR21031_i
   (5-hydroxyindol-3-yl)acetaldehyde + L-cysteine zwitterion <-> 5-hydroxyindole thiazolidine carboxylate + H2O  (intracellular)

469. MNXR24160_i, EC 2.8.1.7
   L-cysteine zwitterion + an L-cysteine desulfurase <-> L-alanine zwitterion + an [L-cysteine desulfurase]-S-sulfanyl-L-cysteine  (intracellular)
   Genes: MetaCyc_GJV6_622_MONOMER or MetaCyc_GJV6_567_MONOMER or MetaCyc_GJV6_976_MONOMER or MetaCyc_GJV6_2173_MONOMER

470. MNXR49618_i
   an L-cysteine desulfurase + S-sulfanyl-[acceptor] <-> an [L-cysteine desulfurase]-S-sulfanyl-L-cysteine + a sulfur acceptor  (intracellular)
   Genes: MetaCyc_GJV6_622_MONOMER or MetaCyc_GJV6_567_MONOMER or MetaCyc_GJV6_976_MONOMER or MetaCyc_GJV6_2173_MONOMER

471. MNXR62633_i, EC 2.8.1.7
   H(+) + L-cysteine zwitterion + a sulfur acceptor <-> L-alanine zwitterion + S-sulfanyl-[acceptor]  (intracellular)
   Genes: MetaCyc_GJV6_622_MONOMER or MetaCyc_GJV6_567_MONOMER or MetaCyc_GJV6_976_MONOMER or MetaCyc_GJV6_2173_MONOMER

472. MNXR49832_i, EC 2.8.1.7
   L-cysteine zwitterion + a [ThiI sulfur-carrier protein]-L-cysteine <-> a [ThiI sulfur-carrier protein]-S-sulfanylcysteine + L-alanine zwitterion  (intracellular)
   Genes: MetaCyc_GJV6_622_MONOMER or MetaCyc_GJV6_567_MONOMER or MetaCyc_GJV6_976_MONOMER or MetaCyc_GJV6_2173_MONOMER

473. MNXR24016_i
   a ThiI sulfur-carrier protein + AMP + a thiocarboxy-adenylated-[ThiS-Protein] <-> a [ThiI sulfur-carrier protein]-S-sulfanylcysteine + a carboxy-adenylated-[ThiS sulfur-carrier protein]  (intracellular)

474. MNXR49336_i, EC 5.2.1.8
   peptidylproline (ω = 180) <-> peptidylproline (ω = 0)  (intracellular)
   Genes: MetaCyc_GJV6_146_MONOMER or MetaCyc_GJV6_2092_MONOMER

475. MNXR24139_i, EC 3.2.2.23
   an AP(apurinic or apyrimidinic) site created by glycosylic bond cleavage <-> a damaged DNA (purine or pyrimidine)  (intracellular)
   Genes: MetaCyc_GJV6_1519_MONOMER

476. D-glycero-beta-D-manno-heptose-7-phosphate aldose-ketose-isomerase, EC 5.3.1.28
   sedoheptulose 7-phosphate(2-) <-> D-glycero-D-manno-heptose 7-phosphate  (intracellular)
   Genes: MetaCyc_GJV6_1168_MONOMER

477. MNXR63859_i, EC 3.1.11.5
   double-stranded DNA <-> a 5'-phosphooligonucleotide  (intracellular)
   Genes: MetaCyc_GJV6_692_MONOMER

478. MNXR61838_i, EC 5.99.1.3
   ATP + double-stranded DNA <-> a negatively supercoiled DNA + ADP + phosphate  (intracellular)
   Genes: MetaCyc_GJV6_1575_MONOMER or MetaCyc_GJV6_1576_MONOMER or MetaCyc_GJV6_5_MONOMER or MetaCyc_GJV6_6_MONOMER

479. MNXR20040_i, EC 5.99.1.2
   a negatively supercoiled DNA <-> a relaxed DNA  (intracellular)
   Genes: MetaCyc_GJV6_1575_MONOMER or MetaCyc_GJV6_1576_MONOMER or MetaCyc_GJV6_1584_MONOMER or MetaCyc_GJV6_2169_MONOMER or MetaCyc_GJV6_2395_MONOMER

480. MNXR62606_i, EC 3.1.1.29
   H2O + Asn-tRNA(Asn) <-> 2 H(+) + L-asparagine zwitterion + tRNA(Asn)  (intracellular)
   Genes: MetaCyc_GJV6_2525_MONOMER

481. MNXR61873_i, EC 3.1.1.29
   H2O + N-substituted aminoacyl-tRNA <-> an N-substituted amino acid + polynucleotide  (intracellular)
   Genes: MetaCyc_GJV6_2525_MONOMER

482. MNXR63853_i
   polynucleotide <-> tRNA containing 5,6-dihydrouridine  (intracellular)
   Genes: MetaCyc_GJV6_492_MONOMER

483. MNXR24216_i, EC 3.2.2.20
   3-methyladenine + a DNA containing a purinic site <-> a DNA with alkylated adenine + H2O  (intracellular)
   Genes: MetaCyc_GJV6_1469_MONOMER

484. MNXR10991_i, EC 3.5.2.2
   H(+) + N-carbamoylglycine <-> hydantoin + H2O  (intracellular)
   Genes: MetaCyc_GJV6_631_MONOMER

485. MNXR61542_i, EC 2.4.1.157
   H(+) + a 3-D-glucosyl-1,2-diacylglycerol + UDP <-> UDP-D-glucose(2-) + 1,2-diacyl-sn-glycerol  (intracellular)
   Genes: MetaCyc_GJV6_1966_MONOMER

486. MNXR64194_i, EC 2.4.1.52
   a prenyl-P-P-GlcNAc-ManNAc-P-Gro-(P-Gro)m-(Glc)n + UDP <-> a prenyl-P-P-GlcNAc-ManNAc-P-Gro-(P-Gro)n + UDP-D-glucose(2-)  (intracellular)
   Genes: MetaCyc_GJV6_1641_MONOMER

487. MNXR24798_i, EC 2.7.8.12
   a prenyl-P-P-GlcNAc-ManNAc-P-Gro-(P-Gro)n + CDP-glycerol(2-) <-> a prenyl-P-P-GlcNAc-ManNAc-P-Gro-(P-Gro)n + CMP  (intracellular)
   Genes: MetaCyc_GJV6_1642_MONOMER

488. MNXR61974_i, EC 2.5.1.18
   H(+) + 2,4-dinitrophenyl-S-glutathione + Cl(-) <-> 1-chloro-2,4-dinitrobenzene + glutathione  (intracellular)
   Genes: MetaCyc_GJV6_2366_MONOMER or MetaCyc_GJV6_2367_MONOMER or MetaCyc_GJV6_2424_MONOMER or MetaCyc_GJV6_2450_MONOMER

489. MNXR63158_i, EC 2.5.1.18
   glutathione + 4-hydroxynon-2-enal <-> 4-hydroxy-2-nonenal-glutathione conjugate  (intracellular)
   Genes: MetaCyc_GJV6_2366_MONOMER or MetaCyc_GJV6_2367_MONOMER or MetaCyc_GJV6_2424_MONOMER or MetaCyc_GJV6_2450_MONOMER

490. MNXR20437_i, EC 2.5.1.18
   glutathione + RX <-> HX + a glutathione-toxin conjugate  (intracellular)
   Genes: MetaCyc_GJV6_2366_MONOMER or MetaCyc_GJV6_2367_MONOMER or MetaCyc_GJV6_2424_MONOMER or MetaCyc_GJV6_2450_MONOMER

491. MNXR23659_i, EC 2.3.2.2
   hypoglycin A + glutathione <-> hypoglycin B + L-cysteinylglycine  (intracellular)
   Genes: MetaCyc_GJV6_484_MONOMER

492. S-(2-Hydroxyacyl)glutathione hydrolase, EC 3.1.2.6
   H2O + S-(2-hydroxyacyl)glutathione <-> glutathione + 2-hydroxy carboxylate  (intracellular)
   Genes: MetaCyc_GJV6_1036_MONOMER

493. MNXR62124_i
   (S)-4,5-dihydroxypentane-2,3-dione <-> (2R,4S)-2-methyl-2,4-dihydroxydihydrofuran-3-one  (intracellular)

494. MNXR62125_i
   H2O + (2R,4S)-2-methyl-2,4-dihydroxydihydrofuran-3-one <-> (2R,4S)-2-methyltetrahydrofuran-2,3,3,4-tetrol  (intracellular)

495. MNXR4586_i, EC 2.7.1.16, 2.7.1.47
   H(+) + D-ribulose 5-phosphate(2-) + ADP <-> ATP + D-ribulose  (intracellular)

496. MNXR20037_i, EC 5.3.3.14
   a cis-Δ3-decenoyl-[acp] <-> a trans-Δ2-decenoyl-[acp]  (intracellular)

497. MNXR19906_i, EC 3.4.21.88
   cleaved repressor LexA <-> repressor LexA  (intracellular)
   Genes: MetaCyc_GJV6_1357_MONOMER

498. MNXR61653_i, EC 3.1.26.11
   H2O + a tRNA precursor <-> mature tRNA + a single-stranded oligoribonucleotide  (intracellular)
   Genes: MetaCyc_GJV6_1351_MONOMER

499. MNXR23438_i
   H2O + 7H-purine <-> 2 H(+) + 8-hydroxypurine  (intracellular)

500. MNXR23439_i
   H2O + 8-hydroxypurine <-> 6,8-dihydroxypurine  (intracellular)

501. MNXR23436_i
   H2O + hypoxanthine <-> 6,8-dihydroxypurine  (intracellular)

502. MNXR63612_i
   H2O + 6,8-dihydroxypurine <-> 4 H(+) + urate  (intracellular)

503. 4,4'-diapophytoene:FAD oxidoreductase, EC 1.3.8.2
   4 H(+) + all-trans-4,4'-diapolycopene + 4 FADH2 <-> 4 H(+) + 15-cis-4,4'-diapophytoene + 4 FAD  (intracellular)
   Genes: MetaCyc_GJV6_466_MONOMER

504. 4,4'-diapophytoene:FAD oxidoreductase, EC 1.3.8.-, 1.3.8.2
   H(+) + 15-cis-4,4'-diapophytoene + FAD <-> H(+) + all-trans-4,4'-diapophytofluene + FADH2  (intracellular)
   Genes: MetaCyc_GJV6_466_MONOMER

505. 4,4'-diapophytoene:FAD oxidoreductase, EC 1.3.8.-, 1.3.8.2
   H(+) + all-trans-4,4'-diapophytofluene + FAD <-> H(+) + all-trans-4,4'-diapo-zeta-carotene + FADH2  (intracellular)
   Genes: MetaCyc_GJV6_466_MONOMER

506. 4,4'-diapophytoene:FAD oxidoreductase, EC 1.3.8.-, 1.3.8.2
   H(+) + all-trans-4,4'-diapo-zeta-carotene + FAD <-> H(+) + all-trans-4,4'-diaponeurosporene + FADH2  (intracellular)
   Genes: MetaCyc_GJV6_466_MONOMER

507. MNXR20822_i, EC 2.3.1.-
   a (R)-3-hydroxycerotoyl-[acp] <-> a trans-hexacos-2-enoyl-[acp] + H2O  (intracellular)

508. MNXR24206_i, EC 2.7.7.-
   an insertion sequence element IS30 <-> an insertion sequence IS30 with integrated transposon  (intracellular)
   Genes: MetaCyc_GJV6_126_MONOMER or MetaCyc_GJV6_184_MONOMER or MetaCyc_GJV6_185_MONOMER or MetaCyc_GJV6_186_MONOMER or MetaCyc_GJV6_187_MONOMER or MetaCyc_GJV6_188_MONOMER or MetaCyc_GJV6_189_MONOMER or MetaCyc_GJV6_190_MONOMER or MetaCyc_GJV6_191_MONOMER or MetaCyc_GJV6_199_MONOMER or MetaCyc_GJV6_200_MONOMER or MetaCyc_GJV6_201_MONOMER or MetaCyc_GJV6_406_MONOMER or MetaCyc_GJV6_544_MONOMER or MetaCyc_GJV6_948_MONOMER or MetaCyc_GJV6_949_MONOMER or MetaCyc_GJV6_964_MONOMER or MetaCyc_GJV6_1089_MONOMER or MetaCyc_GJV6_1090_MONOMER or MetaCyc_GJV6_1374_MONOMER or MetaCyc_GJV6_1593_MONOMER or MetaCyc_GJV6_1594_MONOMER or MetaCyc_GJV6_1595_MONOMER or MetaCyc_GJV6_1636_MONOMER or MetaCyc_GJV6_1637_MONOMER or MetaCyc_GJV6_1646_MONOMER or MetaCyc_GJV6_2348_MONOMER or MetaCyc_GJV6_2373_MONOMER or MetaCyc_GJV6_2394_MONOMER or MetaCyc_GJV6_2585_MONOMER

509. MNXR19561_i, EC 2.7.10.1, 2.7.10.2
   H(+) + ADP + a protein-L-tyrosine phosphate <-> ATP + a [protein]-L-tyrosine  (intracellular)
   Genes: MetaCyc_GJV6_393_MONOMER

510. MNXR20666_i, EC 3.1.3.48
   H2O + a protein-L-tyrosine phosphate <-> a [protein]-L-tyrosine + phosphate  (intracellular)
   Genes: MetaCyc_GJV6_394_MONOMER or MetaCyc_GJV6_2230_MONOMER

511. MNXR62102_i, EC 2.5.1.17
   ATP + cob(I)yrinate a,c-diamide <-> adenosylcob(III)yrinate a,c-diamide + triphosphate(4-)  (intracellular)
   Genes: MetaCyc_GJV6_1265_MONOMER

512. MNXR21851_i, EC 2.7.1.172
   a [protein]-N6-(3-O-phospho-D-ribulosyl)-L-lysine + ADP <-> a [protein]-N6-D-ribulosyl-L-lysine + ATP  (intracellular)
   Genes: MetaCyc_GJV6_346_MONOMER

513. MNXR64193_i, EC 2.7.8.-
   H(+) + 6-O-(1-glycerylphosphonato)-N-acetyl-beta-D-mannosaminyl-(1->4)-N-acetyl-beta-D-glucosaminyl undecaprenyl diphosphate + CMP <-> N-acetyl-beta-D-mannosaminyl-(1->4)-N-acetyl-D-glucosaminyl undecaprenyl diphosphate + CDP-glycerol(2-)  (intracellular)
   Genes: MetaCyc_GJV6_1640_MONOMER

514. MNXR19591_i, EC 2.7.8.12
   CDP-glycerol(2-) + poly(glycerol phosphate) <-> CMP + poly(glycerol phosphate)  (intracellular)
   Genes: MetaCyc_GJV6_1642_MONOMER

515. MNXR24228_i, EC 3.5.1.28
   GlcNAc-1,6-anhMurNAc-L-Ala-γ-D-Glu-DAP-D-Ala + H2O <-> N-acetyl-β-D-glucosamine(anhydrous)-N-acetylmuramate + L-alanyl-gamma-D-glutamyl-meso-diaminopimelate-D-alanine  (intracellular)
   Genes: MetaCyc_GJV6_895_MONOMER or MetaCyc_GJV6_1812_MONOMER

516. MNXR48354_i, EC 5.4.99.12
   a tRNA pseudouridine38-40 <-> a tRNA uridine38-40  (intracellular)
   Genes: MetaCyc_GJV6_1306_MONOMER or MetaCyc_GJV6_2289_MONOMER

517. MNXR63637_i, EC 2.6.1.-
   H(+) + an aminated amine donor + vanillin <-> vanillylamine + a deaminated amine donor  (intracellular)
   Genes: MetaCyc_GJV6_2421_MONOMER

518. MNXR23440_i
   H2O + 7H-purine <-> 2 H(+) + hypoxanthine  (intracellular)

519. MNXR24544_i, EC 2.3.1.-
   a (R)-3-hydroxylignoceroyl-[acp] <-> a trans-tetracos-2-enoyl-[acp] + H2O  (intracellular)

520. MNXR61623_i, EC 2.8.3.9
   acetoacetate + butanoyl-CoA <-> butyrate + acetoacetyl-CoA  (intracellular)

521. MNXR62122_i, EC 2.7.1.16
   H(+) + L-xylulose 5-phosphate(2-) + ADP <-> L(or D)-ribulose + ATP  (intracellular)
   Genes: MetaCyc_GJV6_438_MONOMER

522. MNXR22022_i, EC 3.1.1.1
   H2O + benzyl-6-hydroxy-2-cyclohexene-on-oyl <-> H(+) + benzyl alcohol + 6-hydroxy-2-cyclohexen-one-carboxylate  (intracellular)
   Genes: MetaCyc_GJV6_1789_MONOMER

523. MNXR22021_i, EC 3.1.1.1
   H2O + salicyl-6-hydroxy-2-cyclohexene-on-oyl <-> H(+) + salicyl alcohol + 6-hydroxy-2-cyclohexen-one-carboxylate  (intracellular)
   Genes: MetaCyc_GJV6_1789_MONOMER

524. MNXR5448_i, EC 2.7.1.16
   H(+) + ADP + L-ribulose 5-phosphate(2-) <-> ATP + L-ribulose  (intracellular)

525. MNXR5440_i, EC 5.3.1.4
   L-ribulose <-> L-arabinopyranose  (intracellular)
   Genes: MetaCyc_GJV6_440_MONOMER

526. MNXR24494_i, EC 2.3.1.-
   a (R)-3-hydroxyarachidoyl-[acp] <-> a trans-eicos-2-enoyl-[acp] + H2O  (intracellular)

527. MNXR22237_i, EC 3.1.1.1
   H2O + an all-trans-retinyl ester <-> oleate + all-trans-retinol  (intracellular)
   Genes: MetaCyc_GJV6_1789_MONOMER

528. MNXR55552_i, EC 2.7.6.5
   H(+) + guanosine 3',5'-bis(diphosphate) + AMP <-> ATP + GDP(2-)  (intracellular)
   Genes: MetaCyc_GJV6_2190_MONOMER

529. MNXR63988_i, EC 1.17.4.-
   H2O + dGDP + an oxidized NrdH glutaredoxin-like protein <-> GDP(2-) + a reduced NrdH glutaredoxin-like protein  (intracellular)

530. MNXR63987_i, EC 1.17.4.-
   H2O + dADP + an oxidized NrdH glutaredoxin-like protein <-> ADP + a reduced NrdH glutaredoxin-like protein  (intracellular)

531. MNXR62119_i, EC 1.17.4.-
   CDP + an oxidized NrdH glutaredoxin-like protein <-> H2O + dCDP + a reduced NrdH glutaredoxin-like protein  (intracellular)

532. MNXR63986_i, EC 1.17.4.-
   UDP + a reduced NrdH glutaredoxin-like protein <-> H2O + dUDP + an oxidized NrdH glutaredoxin-like protein  (intracellular)

533. MNXR24096_i, EC 1.14.13.105
   H(+) + 3-isopropenyl-6-oxoheptanoate <-> 7-hydroxy-4-isopropenyl-7-methyloxepan-2-one  (intracellular)

534. MNXR20792_i
   (S)-4,5-dihydroxypentane-2,3-dione <-> (2S,4S)-2-methyl-2,4-dihydroxydihydrofuran-3-one  (intracellular)

535. MNXR20794_i
   H2O + (2S,4S)-2-methyl-2,4-dihydroxydihydrofuran-3-one <-> (2S,4S)-2-methyl-2,3,3,4-tetrahydroxytetrahydrofuran  (intracellular)

536. MNXR63184_i
   2-acylglycerol <-> a monoacylglycerol  (intracellular)

537. ATP:1,6-anhydro-N-acetylmuramate 6-phosphotransferase, EC 2.7.1.170
   H2O + 1,6-anhydro-N-acetyl-beta-muramate + ATP <-> H(+) + N-acetyl-beta-muramate 6-phosphate + ADP  (intracellular)

538. MNXR63002_i
   2-Hydroxy-2,4-pentadienoate <-> (3Z)-2-oxopent-3-enoate  (intracellular)

539. MNXR63871_i
   ADP + single-stranded DNA + phosphate <-> a supercoiled duplex DNA + ATP  (intracellular)
   Genes: MetaCyc_GJV6_12_MONOMER or MetaCyc_GJV6_159_MONOMER or MetaCyc_GJV6_1483_MONOMER or MetaCyc_GJV6_1660_MONOMER or MetaCyc_GJV6_2027_MONOMER or MetaCyc_GJV6_2270_MONOMER

540. MNXR19648_i, EC 3.1.21.2
   an AP(apurinic or apyrimidinic) site created by glycosylic bond cleavage <-> AP site removed from DNA  (intracellular)
   Genes: MetaCyc_GJV6_1728_MONOMER

541. MNXR63873_i, EC 2.7.7.-
   single-stranded DNA <-> a short RNA Segment  (intracellular)
   Genes: MetaCyc_GJV6_2040_MONOMER

542. MNXR24138_i, EC 4.2.99.18
   a DNA containing a apyrimidinic site <-> a damaged DNA pyrimidine  (intracellular)
   Genes: MetaCyc_GJV6_1118_MONOMER

543. MNXR2316_i, EC 6.3.3.2
   (6R)-5,10-methenyltetrahydrofolate + ADP + phosphate <-> (6S)-5-formyltetrahydrofolate(2-) + ATP  (intracellular)
   Genes: MetaCyc_GJV6_2011_MONOMER

544. MNXR20028_i, EC 4.2.99.18
   a 3'-terminal unsaturated sugar + a 5'-phosphopolynucleotide <-> a DNA containing abasic site  (intracellular)
   Genes: MetaCyc_GJV6_1118_MONOMER

545. MNXR36219_i, EC 2.7.1.145
   2'-deoxynucleoside 5'-phosphate (0) + ADP <-> ATP + deoxyribonucleoside  (intracellular)
   Genes: MetaCyc_GJV6_221_MONOMER or MetaCyc_GJV6_585_MONOMER or MetaCyc_GJV6_1958_MONOMER or MetaCyc_GJV6_1963_MONOMER

546. MNXR19655_i, EC 3.1.22.4
   DNA combined with exogenous DNA to form a recombinational junction <-> resolution of recombinational junction formation of two intact strands  (intracellular)
   Genes: MetaCyc_GJV6_1891_MONOMER

547. MNXR61487_i, EC 2.1.1.63
   a DNA containing 6-O-methylguanine + peptidyl-cysteine <-> DNA (without 6-O-methylguanine) + a protein-S-methyl-L-cysteine  (intracellular)
   Genes: MetaCyc_GJV6_1056_MONOMER

548. MNXR20567_i, EC 2.7.1.59
   H(+) + N-acetyl-D-glucosamine 6-phosphate + ADP <-> N-acetyl-beta-D-glucosamine + ATP  (intracellular)
   Genes: MetaCyc_GJV6_2008_MONOMER

549. MNXR61793_i, EC 3.4.22.40
   H2O + bleomycin <-> a deamido-bleomycin  (intracellular)
   Genes: MetaCyc_GJV6_957_MONOMER

550. MNXR21744_i, EC 5.4.99.23
   a 23S rRNA pseudouridine1911/1915/1917 <-> a 23S rRNA uridine1911/1915/1917  (intracellular)
   Genes: MetaCyc_GJV6_1396_MONOMER

551. MNXR24324_i, EC 3.1.13.1
   AMP + RNase II substrate with no poly-A tail <-> RNase II poly-A substrate mRNA  (intracellular)
   Genes: MetaCyc_GJV6_331_MONOMER or MetaCyc_GJV6_777_MONOMER or MetaCyc_GJV6_985_MONOMER or MetaCyc_GJV6_1391_MONOMER

552. MNXR61867_i, EC 2.7.1.55
   H(+) + D-allose-6-phosphate + ADP <-> ATP + beta-D-allose  (intracellular)
   Genes: MetaCyc_GJV6_2008_MONOMER

553. MNXR36979_i, EC 5.1.3.9
   N-acyl-D-glucosamine 6-phosphate <-> an N-acyl-D-mannosamine 6-phosphate  (intracellular)
   Genes: MetaCyc_GJV6_2128_MONOMER

554. BIOMASS_REACTION
   glycine + L-tyrosine zwitterion + L-aspartate(1-) + L-lysinium(1+) + L-threonine zwitterion + L-isoleucine zwitterion + L-leucine zwitterion + L-valine zwitterion + L-argininium(1+) + L-asparagine zwitterion + glutamate(1-) + L-glutamine zwitterion + L-proline + L-histidine zwitterion + L-alanine zwitterion + L-serine + L-cysteine zwitterion + L-methionine zwitterion + L-phenylalanine + L-tryptophan zwitterion + AMP + GMP(3-) + CMP + UMP(2-) + dAMP + dGMP(2-) + dCMP(2-) + dTMP + glycogen + ATP -> ADP + phosphate + biomass  (biomass)

555. MNXR62052_i, EC 2.4.2.6
   a 2-deoxy-D-ribosyl-base + nucleobase <-> a 2-deoxy-D-ribosyl-base + nucleobase  (intracellular)
   Genes: MetaCyc_GJV6_1957_MONOMER or MetaCyc_GJV6_1962_MONOMER

556. MNXR19827_i, EC 3.4.11.-, 3.4.11.2, 3.4.21.-
   polypeptide <-> 2 polypeptide  (intracellular)
   Genes: MetaCyc_GJV6_255_MONOMER

557. MNXR63848_i, EC 3.2.1.26
   H2O + beta-D-fructofuranoside <-> beta-D-fructofuranose + beta-D-fructofuranoside  (intracellular)
   Genes: MetaCyc_GJV6_1214_MONOMER or MetaCyc_GJV6_1215_MONOMER or MetaCyc_GJV6_301_MONOMER

558. ATP:protein phosphotransferase, EC 2.7.1.13, 2.7.11.1, 2.7.11.10, 2.7.11.11, 2.7.11.12, 2.7.11.13, 2.7.11.17, 2.7.11.21, 2.7.11.22, 2.7.11.24, 2.7.11.25, 2.7.11.30, 2.7.11.8, 2.7.11.9, 2.7.12.1, 2.7.12.2
   ATP + protein polypeptide chain <-> a phosphoprotein + ADP  (intracellular)
   Genes: MetaCyc_GJV6_1741_MONOMER or MetaCyc_GJV6_66_MONOMER

559. Phosphoprotein phosphohydrolase, EC 3.1.3.16
   H2O + a phosphoprotein <-> protein polypeptide chain + phosphate  (intracellular)
   Genes: MetaCyc_GJV6_65_MONOMER